Achromobacter xylosoxidans GCA_008432465.1 (cristalzucsd/Achromobacter_xylosoxidans): Citric Acid Cycle
Organism: Achromobacter xylosoxidans
11 reactions and 23 genes.
The model file names no subsystems; reactions are grouped by the subsystem or pathway that their identifiers have in BiGG, VMH, KEGG or MetaCyc, so a group may be only a fragment of its pathway.

reaction | equation | compartment | EC | gene rule | PMID
Fumarate reductase | Fumarate + 2-Demethylmenaquinol 8 -> 2-Demethylmenaquinone 8 + Succinate | cytoplasm | 1.3.99.1 | G_QEQ21385__46__1 or G_QEQ25695__46__1 or G_QEQ25695__46__1 | -
Succinyl-CoA synthetase (ADP-forming) | ATP + Succinate + CoA <-> ADP + Phosphate + Succinyl-CoA | cytoplasm | 6.2.1.5 | G_QEQ22366__46__1 and G_QEQ22367__46__1 | -
Fumarase | Fumarate + H2O <-> L-Malate | cytoplasm | 4.2.1.2 | G_QEQ21696__46__1 or G_QEQ21696__46__1 or G_QEQ21696__46__1 | -
Malate dehydrogenase | NAD+ + L-Malate <-> H+ + Oxaloacetate + NADH | cytoplasm | 1.1.1.37, 1.1.1.299 | G_QEQ21316__46__1 or G_QEQ22159__46__1 or G_QEQ22520__46__1 or G_QEQ24207__46__1 | -
Citrate synthase | Acetyl-CoA + H2O + Oxaloacetate -> H+ + Citrate + CoA | cytoplasm | 2.3.3.16, 2.3.3.1, 2.3.3.3 | G_QEQ22166__46__1 | -
Aconitase (half-reaction A, Citrate hydro-lyase) | Citrate <-> H2O + Cis-Aconitate | cytoplasm | 4.2.1.3 | G_QEQ24516__46__1 or G_QEQ24900__46__1 or G_QEQ25221__46__1 | -
Aconitase (half-reaction B, Isocitrate hydro-lyase) | H2O + Cis-Aconitate <-> Isocitrate | cytoplasm | 4.2.1.3 | G_QEQ24516__46__1 or G_QEQ24900__46__1 or G_QEQ25221__46__1 | -
Isocitrate dehydrogenase (NADP) | NADP+ + Isocitrate <-> 2-Oxoglutarate + NADPH + CO2 | cytoplasm | 1.1.1.42 | G_QEQ23490__46__1 or G_QEQ21881__46__1 | -
2-Oxogluterate dehydrogenase | 2-Oxoglutarate + NAD+ + CoA -> NADH + CO2 + Succinyl-CoA | cytoplasm | 1.2.1.52, 2.3.1.61, 1.8.1.4, 1.2.4.2 | G_QEQ22176__46__1 or G_QEQ22177__46__1 or (G_QEQ22178__46__1 and G_QEQ22920__46__1 and G_QEQ22965__46__1 and G_QEQ23194__46__1 and G_QEQ25663__46__1) | -
Malate dehydrogenase (ubiquinone 8 as acceptor) | L-Malate + Ubiquinone-8 -> Ubiquinol-8 + Oxaloacetate | cytoplasm | - | G_QEQ23435__46__1 | -
Malate oxidase | O2 + L-Malate -> Hydrogen peroxide + Oxaloacetate | cytoplasm | 1.1.5.4 | G_QEQ23435__46__1 | -

Genes: G_QEQ22166__46__1, G_QEQ23490__46__1, G_QEQ21881__46__1, G_QEQ21385__46__1, G_QEQ25695__46__1, G_QEQ21316__46__1, G_QEQ22159__46__1, G_QEQ22520__46__1, G_QEQ24207__46__1, G_QEQ22176__46__1, G_QEQ22177__46__1, G_QEQ22178__46__1, G_QEQ22920__46__1, G_QEQ22965__46__1, G_QEQ23194__46__1, G_QEQ25663__46__1, G_QEQ22366__46__1, G_QEQ22367__46__1, G_QEQ24516__46__1, G_QEQ24900__46__1, G_QEQ25221__46__1, G_QEQ21696__46__1, G_QEQ23435__46__1